One subsystem of SRR9206339.asm1 (Gibbons-Lab/2021_microbiome_course_data), a genome-scale metabolic model of an organism or community that the file does not name: 4 reactions and 2 genes.
The model file names no subsystems; reactions are grouped by the subsystem or pathway that their identifiers have in BiGG, VMH, KEGG or MetaCyc, so a group may be only a fragment of its pathway.

1. Cadmium  Cd2  transport out via proton antiport  cytosolexternal
   Cadmium [cytosol] + H+ [periplasm] → Cadmium [extracellular space] + H+ [cytosol]
   Genes: k141_57_199

2. Cadmium  Cd2  transport out via proton antiport  periplasmexternal
   Cadmium [periplasm] + H+ [periplasm] → Cadmium [extracellular space] + H+ [cytosol]
   Genes: k141_57_199

3. Zinc  Zn2  transport out via proton antiport  cytosolexternal
   H+ [periplasm] + Zinc [cytosol] → H+ [cytosol] + Zinc [extracellular space]
   Genes: k141_33_12 or k141_57_199

4. Zinc  Zn2  transport out via proton antiport  periplasmexternal
   H+ [periplasm] + Zinc [periplasm] → H+ [cytosol] + Zinc [extracellular space]
   Genes: k141_33_12 or k141_57_199

Genes: k141_57_199, k141_33_12

Subsystem: Heavy Metal Tolerance